C. aerofaciens H1 (complicatedZ/CGP): Phenylalanine metabolism
Organism: an organism or community that the file does not name
3 reactions and 10 genes.
The model file names no subsystems; reactions are grouped by the subsystem or pathway that their identifiers have in BiGG, VMH, KEGG or MetaCyc, so a group may be only a fragment of its pathway.

reaction | equation | compartment | EC | gene rule | PMID
rxn00171_c0: acetaldehyde:NAD+ oxidoreductase (CoA-acetylating) | NAD + CoA + Acetaldehyde <=> NADH + Acetyl-CoA + H+ | cytosol | 1.2.1.10 | AGJKEOFB_00965 or AGJKEOFB_00965 or AGJKEOFB_01563 | -
rxn04750_c0: (S)-3-hydroxyacyl-CoA:NAD+ oxidoreductase | NAD + 4 H+ + (3S)-3-Hydroxyadipyl-CoA <=> NADH + 3-Oxoadipyl-CoA | cytosol | 1.1.1.157, 1.1.1.35 | AGJKEOFB_00492 | -
rxn00493_c0: L-Phenylalanine:2-oxoglutarate aminotransferase | 2-Oxoglutarate + L-Phenylalanine <=> L-Glutamate + Phenylpyruvate | cytosol | 2.6.1.1, 2.6.1.5, 2.6.1.57 | AGJKEOFB_00337 or AGJKEOFB_01116 or AGJKEOFB_00182 or AGJKEOFB_01379 or AGJKEOFB_01422 or AGJKEOFB_00587 or AGJKEOFB_00182 or AGJKEOFB_00843 | -

Genes: AGJKEOFB_00965, AGJKEOFB_01563, AGJKEOFB_00492, AGJKEOFB_00337, AGJKEOFB_01116, AGJKEOFB_00182, AGJKEOFB_01379, AGJKEOFB_01422, AGJKEOFB_00587, AGJKEOFB_00843